A KEGG organism pathway
Organism: Bradyrhizobium sp. NDS-1 (Prokaryotes > Bacteria > Alphaproteobacteria > Bradyrhizobium)
Genes are placed on KEGG's reference pathway by orthology. The organism may not use every step.
Only part of this genome's gene assignments is listed here.

## Reaction sequence 1 (genes listed for only part of it)
1) Pyruvate => (S)-2-Acetolactate. (S)-2-Acetolactate + CO2 <=> 2 Pyruvate (R00226, EC 2.2.1.6). Catalysed by acetolactate synthase I/III small subunit: ilvN (RX330_07600).
2) (S)-2-Acetolactate <=> 3-Hydroxy-3-methyl-2-oxobutanoic acid (R05071, EC 1.1.1.86). Catalysed by ketol-acid reductoisomerase: ilvC (RX330_07620).
3) 3-Hydroxy-3-methyl-2-oxobutanoic acid <=> (R)-2,3-Dihydroxy-3-methylbutanoate. (R)-2,3-Dihydroxy-3-methylbutanoate + NADP+ <=> 3-Hydroxy-3-methyl-2-oxobutanoic acid + NADPH + H+ (R04440, EC 1.1.1.86). Catalysed by ketol-acid reductoisomerase: ilvC.
* Alternative to steps 2-3: (S)-2-Acetolactate => (R)-2,3-Dihydroxy-3-methylbutanoate. (R)-2,3-Dihydroxy-3-methylbutanoate + NADP+ <=> (S)-2-Acetolactate + NADPH + H+ (R04439, EC 1.1.1.86). Catalysed by ketol-acid reductoisomerase: ilvC.
4) (R)-2,3-Dihydroxy-3-methylbutanoate => 3-Methyl-2-oxobutanoic acid. (R)-2,3-Dihydroxy-3-methylbutanoate <=> 3-Methyl-2-oxobutanoic acid + H2O (R04441, EC 4.2.1.9). Catalysed by dihydroxy-acid dehydratase: ilvD (RX330_12350), ilvD (RX330_18755), ilvD (RX330_20490).
5) 3-Methyl-2-oxobutanoic acid => L-Valine. Reaction R01214.
6) New starting compound: 2-Oxobutanoate => (S)-2-Aceto-2-hydroxybutanoate. Pyruvate + 2-Oxobutanoate <=> (S)-2-Aceto-2-hydroxybutanoate + CO2 (R08648, EC 2.2.1.6). Catalysed by acetolactate synthase I/III small subunit: ilvN.
7) (S)-2-Aceto-2-hydroxybutanoate <=> (R)-3-Hydroxy-3-methyl-2-oxopentanoate (R05069, EC 1.1.1.86). Catalysed by ketol-acid reductoisomerase: ilvC.
8) (R)-3-Hydroxy-3-methyl-2-oxopentanoate <=> (R)-2,3-Dihydroxy-3-methylpentanoate. (R)-2,3-Dihydroxy-3-methylpentanoate + NADP+ <=> (R)-3-Hydroxy-3-methyl-2-oxopentanoate + NADPH + H+ (R05068, EC 1.1.1.86). Catalysed by ketol-acid reductoisomerase: ilvC.
9) (R)-2,3-Dihydroxy-3-methylpentanoate => (S)-3-Methyl-2-oxopentanoic acid. (R)-2,3-Dihydroxy-3-methylpentanoate <=> (S)-3-Methyl-2-oxopentanoic acid + H2O (R05070, EC 4.2.1.9). Catalysed by dihydroxy-acid dehydratase: ilvD.
10) (S)-3-Methyl-2-oxopentanoic acid => L-Isoleucine. Reaction R02199.

## Reaction sequence 2 (genes listed for only part of it)
1) 3-Methyl-2-oxobutanoic acid + Acetyl-CoA => alpha-Isopropylmalate. alpha-Isopropylmalate + CoA <=> Acetyl-CoA + 3-Methyl-2-oxobutanoic acid + H2O (R01213, EC 2.3.3.13). Catalysed by 2-isopropylmalate synthase: cimA (RX330_23355).
2) alpha-Isopropylmalate <=> (2R,3S)-3-Isopropylmalate. alpha-Isopropylmalate <=> 2-Isopropylmaleate + H2O (R03968, EC 4.2.1.33). Catalysed by 3-isopropylmalate/(R)-2-methylmalate dehydratase large subunit: leuC (RX330_01740); 3-isopropylmalate/(R)-2-methylmalate dehydratase small subunit: leuD (RX330_01705). Then: (2R,3S)-3-Isopropylmalate <=> 2-Isopropylmaleate + H2O (R04001, EC 4.2.1.33). Catalysed by 3-isopropylmalate/(R)-2-methylmalate dehydratase large subunit: leuC; 3-isopropylmalate/(R)-2-methylmalate dehydratase small subunit: leuD.
3) (2R,3S)-3-Isopropylmalate => 4-Methyl-2-oxopentanoate. Reaction R04426 then R01652.

## Further reactions
* (R)-2-Methylmalate => 2-Methylmaleate. (R)-2-Methylmalate <=> 2-Methylmaleate + H2O (R03896, EC 4.2.1.35). Catalysed by 3-isopropylmalate/(R)-2-methylmalate dehydratase large subunit: leuC; 3-isopropylmalate/(R)-2-methylmalate dehydratase small subunit: leuD.
* 2-Methylmaleate => D-erythro-3-Methylmalate. 2-Methylmaleate + H2O <=> D-erythro-3-Methylmalate (R03898, EC 4.2.1.35). Catalysed by 3-isopropylmalate/(R)-2-methylmalate dehydratase large subunit: leuC; 3-isopropylmalate/(R)-2-methylmalate dehydratase small subunit: leuD.

This pathway is Valine, leucine and isoleucine biosynthesis - Bradyrhizobium sp. NDS-1.
KEGG pathway bran00290
Class: Metabolism > Amino acid metabolism

## Modules complete in this genome
* Valine/isoleucine biosynthesis, pyruvate => valine / 2-oxobutanoate => isoleucine (M00019)
* Isoleucine biosynthesis, threonine => 2-oxobutanoate => isoleucine (M00570)
* Leucine biosynthesis, 2-oxoisovalerate => 2-oxoisocaproate (M00432)
